Patatin-like phospholipase domain-containing protein 3 (gene PNPLA3, UniProt Q9NST1, HMDBP00232, locus 22q13.31); also called Acylglycerol O-acyltransferase, Adiponutrin, Calcium-independent phospholipase A2-epsilon, iPLA2-epsilon (part 6 of 28)

Organism: Homo sapiens

Associated metabolites:
TG(16:0/18:2(9Z,12Z)/22:0); TG(16:0/18:2(9Z,12Z)/24:0); TG(16:0/18:2(9Z,12Z)/14:1(9Z)); TG(16:0/18:2(9Z,12Z)/16:1(9Z)); TG(16:0/18:2(9Z,12Z)/18:1(11Z)); TG(16:0/18:2(9Z,12Z)/18:1(9Z)); TG(16:0/18:2(9Z,12Z)/20:3(5Z,8Z,11Z)); TG(16:0/18:2(9Z,12Z)/22:1(13Z)); TG(16:0/18:2(9Z,12Z)/24:1(15Z)); TG(16:0/18:2(9Z,12Z)/18:3(6Z,9Z,12Z)); TG(16:0/18:2(9Z,12Z)/20:2n6); TG(16:0/18:2(9Z,12Z)/20:3n6); TG(16:0/18:2(9Z,12Z)/22:2(13Z,16Z)); TG(16:0/18:2(9Z,12Z)/22:4(7Z,10Z,13Z,16Z)); TG(16:0/18:2(9Z,12Z)/22:5(4Z,7Z,10Z,13Z,16Z)); TG(16:0/18:2(9Z,12Z)/18:3(9Z,12Z,15Z)); TG(16:0/18:2(9Z,12Z)/18:4(6Z,9Z,12Z,15Z)); TG(16:0/18:2(9Z,12Z)/20:4(8Z,11Z,14Z,17Z)); TG(16:0/18:2(9Z,12Z)/20:5(5Z,8Z,11Z,14Z,17Z)); TG(16:0/18:2(9Z,12Z)/22:5(7Z,10Z,13Z,16Z,19Z)); TG(16:0/18:2(9Z,12Z)/22:6(4Z,7Z,10Z,13Z,16Z,19Z)); TG(16:0/18:2(9Z,12Z)/O-18:0); TG(16:0/18:3(6Z,9Z,12Z)/16:0); TG(16:0/18:3(6Z,9Z,12Z)/18:0); TG(16:0/18:3(6Z,9Z,12Z)/20:0); TG(16:0/18:3(6Z,9Z,12Z)/22:0); TG(16:0/18:3(6Z,9Z,12Z)/24:0); TG(16:0/18:3(6Z,9Z,12Z)/14:1(9Z)); TG(16:0/18:3(6Z,9Z,12Z)/16:1(9Z)); TG(16:0/18:3(6Z,9Z,12Z)/18:1(11Z)); TG(16:0/18:3(6Z,9Z,12Z)/18:1(9Z)); TG(16:0/18:3(6Z,9Z,12Z)/20:1(11Z)); TG(16:0/18:3(6Z,9Z,12Z)/20:3(5Z,8Z,11Z)); TG(16:0/18:3(6Z,9Z,12Z)/22:1(13Z)); TG(16:0/18:3(6Z,9Z,12Z)/24:1(15Z)); TG(16:0/18:3(6Z,9Z,12Z)/18:2(9Z,12Z)); TG(16:0/18:3(6Z,9Z,12Z)/18:3(6Z,9Z,12Z)); TG(16:0/18:3(6Z,9Z,12Z)/20:2n6); TG(16:0/18:3(6Z,9Z,12Z)/20:3n6); TG(16:0/18:3(6Z,9Z,12Z)/20:4(5Z,8Z,11Z,14Z)); TG(16:0/18:3(6Z,9Z,12Z)/22:2(13Z,16Z)); TG(16:0/18:3(6Z,9Z,12Z)/22:4(7Z,10Z,13Z,16Z)); TG(16:0/18:3(6Z,9Z,12Z)/22:5(4Z,7Z,10Z,13Z,16Z)); TG(16:0/18:3(6Z,9Z,12Z)/18:3(9Z,12Z,15Z)); TG(16:0/18:3(6Z,9Z,12Z)/18:4(6Z,9Z,12Z,15Z)); TG(16:0/18:3(6Z,9Z,12Z)/20:4(8Z,11Z,14Z,17Z)); TG(16:0/18:3(6Z,9Z,12Z)/20:5(5Z,8Z,11Z,14Z,17Z)); TG(16:0/18:3(6Z,9Z,12Z)/22:5(7Z,10Z,13Z,16Z,19Z)); TG(16:0/18:3(6Z,9Z,12Z)/22:6(4Z,7Z,10Z,13Z,16Z,19Z)); TG(16:0/18:3(6Z,9Z,12Z)/O-18:0); TG(16:0/20:2n6/16:0); TG(16:0/20:2n6/18:0); TG(16:0/20:2n6/20:0); TG(16:0/20:2n6/22:0); TG(16:0/20:2n6/24:0); TG(16:0/20:2n6/14:1(9Z)); TG(16:0/20:2n6/16:1(9Z)); TG(16:0/20:2n6/18:1(11Z)); TG(16:0/20:2n6/18:1(9Z)); TG(16:0/20:2n6/20:1(11Z)); TG(16:0/20:2n6/20:3(5Z,8Z,11Z)); TG(16:0/20:2n6/22:1(13Z)); TG(16:0/20:2n6/24:1(15Z)); TG(16:0/20:2n6/18:2(9Z,12Z)); TG(16:0/20:2n6/18:3(6Z,9Z,12Z)); TG(16:0/20:2n6/20:2n6); TG(16:0/20:2n6/20:3n6); TG(16:0/20:2n6/20:4(5Z,8Z,11Z,14Z)); TG(16:0/20:2n6/22:2(13Z,16Z)); TG(16:0/20:2n6/22:4(7Z,10Z,13Z,16Z)); TG(16:0/20:2n6/22:5(4Z,7Z,10Z,13Z,16Z)); TG(16:0/20:2n6/18:3(9Z,12Z,15Z)); TG(16:0/20:2n6/18:4(6Z,9Z,12Z,15Z)); TG(16:0/20:2n6/20:4(8Z,11Z,14Z,17Z)); TG(16:0/20:2n6/20:5(5Z,8Z,11Z,14Z,17Z)); TG(16:0/20:2n6/22:5(7Z,10Z,13Z,16Z,19Z)); TG(16:0/20:2n6/22:6(4Z,7Z,10Z,13Z,16Z,19Z)); TG(16:0/20:2n6/O-18:0); TG(16:0/20:3n6/16:0); TG(16:0/20:3n6/18:0); TG(16:0/20:3n6/20:0); TG(16:0/20:3n6/22:0); TG(16:0/20:3n6/24:0); TG(16:0/20:3n6/14:1(9Z)); TG(16:0/20:3n6/16:1(9Z)); TG(16:0/20:3n6/18:1(11Z)); TG(16:0/20:3n6/18:1(9Z)); TG(16:0/20:3n6/20:1(11Z)); TG(16:0/20:3n6/20:3(5Z,8Z,11Z)); TG(16:0/20:3n6/22:1(13Z)); TG(16:0/20:3n6/24:1(15Z)); TG(16:0/20:3n6/18:2(9Z,12Z)); TG(16:0/20:3n6/18:3(6Z,9Z,12Z)); TG(16:0/20:3n6/20:2n6); TG(16:0/20:3n6/20:3n6); TG(16:0/20:3n6/20:4(5Z,8Z,11Z,14Z)); TG(16:0/20:3n6/22:2(13Z,16Z)); TG(16:0/20:3n6/22:4(7Z,10Z,13Z,16Z)); TG(16:0/20:3n6/22:5(4Z,7Z,10Z,13Z,16Z)); TG(16:0/20:3n6/18:3(9Z,12Z,15Z)); TG(16:0/20:3n6/18:4(6Z,9Z,12Z,15Z)); TG(16:0/20:3n6/20:4(8Z,11Z,14Z,17Z)); TG(16:0/20:3n6/20:5(5Z,8Z,11Z,14Z,17Z)); TG(16:0/20:3n6/22:5(7Z,10Z,13Z,16Z,19Z)); TG(16:0/20:3n6/22:6(4Z,7Z,10Z,13Z,16Z,19Z)); TG(16:0/20:3n6/O-18:0); TG(16:0/20:4(5Z,8Z,11Z,14Z)/16:0); TG(16:0/20:4(5Z,8Z,11Z,14Z)/18:0); TG(16:0/20:4(5Z,8Z,11Z,14Z)/20:0); TG(16:0/20:4(5Z,8Z,11Z,14Z)/22:0); TG(16:0/20:4(5Z,8Z,11Z,14Z)/24:0); TG(16:0/20:4(5Z,8Z,11Z,14Z)/14:1(9Z)); TG(16:0/20:4(5Z,8Z,11Z,14Z)/16:1(9Z)); TG(16:0/20:4(5Z,8Z,11Z,14Z)/18:1(11Z)); TG(16:0/20:4(5Z,8Z,11Z,14Z)/18:1(9Z)); TG(16:0/20:4(5Z,8Z,11Z,14Z)/20:1(11Z)); TG(16:0/20:4(5Z,8Z,11Z,14Z)/20:3(5Z,8Z,11Z)); TG(16:0/20:4(5Z,8Z,11Z,14Z)/22:1(13Z)); TG(16:0/20:4(5Z,8Z,11Z,14Z)/24:1(15Z)); TG(16:0/20:4(5Z,8Z,11Z,14Z)/18:2(9Z,12Z)); TG(16:0/20:4(5Z,8Z,11Z,14Z)/18:3(6Z,9Z,12Z)); TG(16:0/20:4(5Z,8Z,11Z,14Z)/20:2n6); TG(16:0/20:4(5Z,8Z,11Z,14Z)/20:3n6); TG(16:0/20:4(5Z,8Z,11Z,14Z)/22:2(13Z,16Z)); TG(16:0/20:4(5Z,8Z,11Z,14Z)/22:4(7Z,10Z,13Z,16Z)); TG(16:0/20:4(5Z,8Z,11Z,14Z)/22:5(4Z,7Z,10Z,13Z,16Z)); TG(16:0/20:4(5Z,8Z,11Z,14Z)/18:3(9Z,12Z,15Z)); TG(16:0/20:4(5Z,8Z,11Z,14Z)/18:4(6Z,9Z,12Z,15Z)); TG(16:0/20:4(5Z,8Z,11Z,14Z)/20:4(8Z,11Z,14Z,17Z)); TG(16:0/20:4(5Z,8Z,11Z,14Z)/20:5(5Z,8Z,11Z,14Z,17Z)); TG(16:0/20:4(5Z,8Z,11Z,14Z)/22:5(7Z,10Z,13Z,16Z,19Z)); TG(16:0/20:4(5Z,8Z,11Z,14Z)/22:6(4Z,7Z,10Z,13Z,16Z,19Z)); TG(16:0/20:4(5Z,8Z,11Z,14Z)/O-18:0); TG(16:0/22:2(13Z,16Z)/16:0); TG(16:0/22:2(13Z,16Z)/18:0); TG(16:0/22:2(13Z,16Z)/20:0); TG(16:0/22:2(13Z,16Z)/22:0); TG(16:0/22:2(13Z,16Z)/24:0); TG(16:0/22:2(13Z,16Z)/14:1(9Z)); TG(16:0/22:2(13Z,16Z)/16:1(9Z)); TG(16:0/22:2(13Z,16Z)/18:1(11Z)); TG(16:0/22:2(13Z,16Z)/18:1(9Z)); TG(16:0/22:2(13Z,16Z)/20:1(11Z)); TG(16:0/22:2(13Z,16Z)/20:3(5Z,8Z,11Z)); TG(16:0/22:2(13Z,16Z)/22:1(13Z)); TG(16:0/22:2(13Z,16Z)/24:1(15Z)); TG(16:0/22:2(13Z,16Z)/18:2(9Z,12Z)); TG(16:0/22:2(13Z,16Z)/18:3(6Z,9Z,12Z)); TG(16:0/22:2(13Z,16Z)/20:2n6); TG(16:0/22:2(13Z,16Z)/20:3n6); TG(16:0/22:2(13Z,16Z)/20:4(5Z,8Z,11Z,14Z)); TG(16:0/22:2(13Z,16Z)/22:2(13Z,16Z)); TG(16:0/22:2(13Z,16Z)/22:4(7Z,10Z,13Z,16Z)); TG(16:0/22:2(13Z,16Z)/22:5(4Z,7Z,10Z,13Z,16Z)); TG(16:0/22:2(13Z,16Z)/18:3(9Z,12Z,15Z)); TG(16:0/22:2(13Z,16Z)/18:4(6Z,9Z,12Z,15Z)); TG(16:0/22:2(13Z,16Z)/20:4(8Z,11Z,14Z,17Z)); TG(16:0/22:2(13Z,16Z)/20:5(5Z,8Z,11Z,14Z,17Z)); TG(16:0/22:2(13Z,16Z)/22:5(7Z,10Z,13Z,16Z,19Z)); TG(16:0/22:2(13Z,16Z)/22:6(4Z,7Z,10Z,13Z,16Z,19Z)); TG(16:0/22:2(13Z,16Z)/O-18:0); TG(16:0/22:4(7Z,10Z,13Z,16Z)/16:0); TG(16:0/22:4(7Z,10Z,13Z,16Z)/18:0); TG(16:0/22:4(7Z,10Z,13Z,16Z)/20:0); TG(16:0/22:4(7Z,10Z,13Z,16Z)/22:0); TG(16:0/22:4(7Z,10Z,13Z,16Z)/24:0); TG(16:0/22:4(7Z,10Z,13Z,16Z)/14:1(9Z)); TG(16:0/22:4(7Z,10Z,13Z,16Z)/16:1(9Z)); TG(16:0/22:4(7Z,10Z,13Z,16Z)/18:1(11Z)); TG(16:0/22:4(7Z,10Z,13Z,16Z)/18:1(9Z)); TG(16:0/22:4(7Z,10Z,13Z,16Z)/20:1(11Z)); TG(16:0/22:4(7Z,10Z,13Z,16Z)/20:3(5Z,8Z,11Z)); TG(16:0/22:4(7Z,10Z,13Z,16Z)/22:1(13Z)); TG(16:0/22:4(7Z,10Z,13Z,16Z)/24:1(15Z)); TG(16:0/22:4(7Z,10Z,13Z,16Z)/18:2(9Z,12Z)); TG(16:0/22:4(7Z,10Z,13Z,16Z)/18:3(6Z,9Z,12Z)); TG(16:0/22:4(7Z,10Z,13Z,16Z)/20:2n6); TG(16:0/22:4(7Z,10Z,13Z,16Z)/20:3n6); TG(16:0/22:4(7Z,10Z,13Z,16Z)/20:4(5Z,8Z,11Z,14Z)); TG(16:0/22:4(7Z,10Z,13Z,16Z)/22:2(13Z,16Z)); TG(16:0/22:4(7Z,10Z,13Z,16Z)/22:4(7Z,10Z,13Z,16Z)); TG(16:0/22:4(7Z,10Z,13Z,16Z)/22:5(4Z,7Z,10Z,13Z,16Z)); TG(16:0/22:4(7Z,10Z,13Z,16Z)/18:3(9Z,12Z,15Z)); TG(16:0/22:4(7Z,10Z,13Z,16Z)/18:4(6Z,9Z,12Z,15Z)); TG(16:0/22:4(7Z,10Z,13Z,16Z)/20:4(8Z,11Z,14Z,17Z)); TG(16:0/22:4(7Z,10Z,13Z,16Z)/20:5(5Z,8Z,11Z,14Z,17Z)); TG(16:0/22:4(7Z,10Z,13Z,16Z)/22:5(7Z,10Z,13Z,16Z,19Z)); TG(16:0/22:4(7Z,10Z,13Z,16Z)/22:6(4Z,7Z,10Z,13Z,16Z,19Z)); TG(16:0/22:4(7Z,10Z,13Z,16Z)/O-18:0); TG(16:0/22:5(4Z,7Z,10Z,13Z,16Z)/16:0); TG(16:0/22:5(4Z,7Z,10Z,13Z,16Z)/18:0); TG(16:0/22:5(4Z,7Z,10Z,13Z,16Z)/20:0); TG(16:0/22:5(4Z,7Z,10Z,13Z,16Z)/22:0); TG(16:0/22:5(4Z,7Z,10Z,13Z,16Z)/24:0); TG(16:0/22:5(4Z,7Z,10Z,13Z,16Z)/14:1(9Z)); TG(16:0/22:5(4Z,7Z,10Z,13Z,16Z)/16:1(9Z)); TG(16:0/22:5(4Z,7Z,10Z,13Z,16Z)/18:1(11Z)); TG(16:0/22:5(4Z,7Z,10Z,13Z,16Z)/18:1(9Z)); TG(16:0/22:5(4Z,7Z,10Z,13Z,16Z)/20:1(11Z)); TG(16:0/22:5(4Z,7Z,10Z,13Z,16Z)/20:3(5Z,8Z,11Z)); TG(16:0/22:5(4Z,7Z,10Z,13Z,16Z)/22:1(13Z)); TG(16:0/22:5(4Z,7Z,10Z,13Z,16Z)/24:1(15Z)); TG(16:0/22:5(4Z,7Z,10Z,13Z,16Z)/18:2(9Z,12Z)); TG(16:0/22:5(4Z,7Z,10Z,13Z,16Z)/18:3(6Z,9Z,12Z)); TG(16:0/22:5(4Z,7Z,10Z,13Z,16Z)/20:2n6); TG(16:0/22:5(4Z,7Z,10Z,13Z,16Z)/20:3n6); TG(16:0/22:5(4Z,7Z,10Z,13Z,16Z)/20:4(5Z,8Z,11Z,14Z)); TG(16:0/22:5(4Z,7Z,10Z,13Z,16Z)/22:2(13Z,16Z)); TG(16:0/22:5(4Z,7Z,10Z,13Z,16Z)/22:4(7Z,10Z,13Z,16Z)); TG(16:0/22:5(4Z,7Z,10Z,13Z,16Z)/22:5(4Z,7Z,10Z,13Z,16Z)); TG(16:0/22:5(4Z,7Z,10Z,13Z,16Z)/18:3(9Z,12Z,15Z)); TG(16:0/22:5(4Z,7Z,10Z,13Z,16Z)/18:4(6Z,9Z,12Z,15Z)); TG(16:0/22:5(4Z,7Z,10Z,13Z,16Z)/20:4(8Z,11Z,14Z,17Z)); TG(16:0/22:5(4Z,7Z,10Z,13Z,16Z)/20:5(5Z,8Z,11Z,14Z,17Z)); TG(16:0/22:5(4Z,7Z,10Z,13Z,16Z)/22:5(7Z,10Z,13Z,16Z,19Z)); TG(16:0/22:5(4Z,7Z,10Z,13Z,16Z)/22:6(4Z,7Z,10Z,13Z,16Z,19Z)); TG(16:0/22:5(4Z,7Z,10Z,13Z,16Z)/O-18:0); TG(16:0/18:3(9Z,12Z,15Z)/16:0); TG(16:0/18:3(9Z,12Z,15Z)/18:0); TG(16:0/18:3(9Z,12Z,15Z)/20:0); TG(16:0/18:3(9Z,12Z,15Z)/22:0); TG(16:0/18:3(9Z,12Z,15Z)/24:0); TG(16:0/18:3(9Z,12Z,15Z)/14:1(9Z)); TG(16:0/18:3(9Z,12Z,15Z)/16:1(9Z)); TG(16:0/18:3(9Z,12Z,15Z)/18:1(11Z)); TG(16:0/18:3(9Z,12Z,15Z)/18:1(9Z)); TG(16:0/18:3(9Z,12Z,15Z)/20:1(11Z)); TG(16:0/18:3(9Z,12Z,15Z)/20:3(5Z,8Z,11Z)); TG(16:0/18:3(9Z,12Z,15Z)/22:1(13Z)); TG(16:0/18:3(9Z,12Z,15Z)/24:1(15Z)); TG(16:0/18:3(9Z,12Z,15Z)/18:2(9Z,12Z)); TG(16:0/18:3(9Z,12Z,15Z)/18:3(6Z,9Z,12Z)); TG(16:0/18:3(9Z,12Z,15Z)/20:2n6); TG(16:0/18:3(9Z,12Z,15Z)/20:3n6); TG(16:0/18:3(9Z,12Z,15Z)/20:4(5Z,8Z,11Z,14Z)); TG(16:0/18:3(9Z,12Z,15Z)/22:2(13Z,16Z)); TG(16:0/18:3(9Z,12Z,15Z)/22:4(7Z,10Z,13Z,16Z)); TG(16:0/18:3(9Z,12Z,15Z)/22:5(4Z,7Z,10Z,13Z,16Z)); TG(16:0/18:3(9Z,12Z,15Z)/18:3(9Z,12Z,15Z)); TG(16:0/18:3(9Z,12Z,15Z)/18:4(6Z,9Z,12Z,15Z)); TG(16:0/18:3(9Z,12Z,15Z)/20:4(8Z,11Z,14Z,17Z)); TG(16:0/18:3(9Z,12Z,15Z)/20:5(5Z,8Z,11Z,14Z,17Z)); TG(16:0/18:3(9Z,12Z,15Z)/22:5(7Z,10Z,13Z,16Z,19Z)); TG(16:0/18:3(9Z,12Z,15Z)/22:6(4Z,7Z,10Z,13Z,16Z,19Z)); TG(16:0/18:3(9Z,12Z,15Z)/O-18:0); TG(16:0/18:4(6Z,9Z,12Z,15Z)/16:0); TG(16:0/18:4(6Z,9Z,12Z,15Z)/18:0); TG(16:0/18:4(6Z,9Z,12Z,15Z)/20:0); TG(16:0/18:4(6Z,9Z,12Z,15Z)/22:0); TG(16:0/18:4(6Z,9Z,12Z,15Z)/24:0); TG(16:0/18:4(6Z,9Z,12Z,15Z)/14:1(9Z)); TG(16:0/18:4(6Z,9Z,12Z,15Z)/16:1(9Z)); TG(16:0/18:4(6Z,9Z,12Z,15Z)/18:1(11Z)); TG(16:0/18:4(6Z,9Z,12Z,15Z)/18:1(9Z)); TG(16:0/18:4(6Z,9Z,12Z,15Z)/20:1(11Z)); TG(16:0/18:4(6Z,9Z,12Z,15Z)/20:3(5Z,8Z,11Z)); TG(16:0/18:4(6Z,9Z,12Z,15Z)/22:1(13Z)); TG(16:0/18:4(6Z,9Z,12Z,15Z)/24:1(15Z)); TG(16:0/18:4(6Z,9Z,12Z,15Z)/18:2(9Z,12Z)); TG(16:0/18:4(6Z,9Z,12Z,15Z)/18:3(6Z,9Z,12Z)); TG(16:0/18:4(6Z,9Z,12Z,15Z)/20:2n6); TG(16:0/18:4(6Z,9Z,12Z,15Z)/20:3n6); TG(16:0/18:4(6Z,9Z,12Z,15Z)/20:4(5Z,8Z,11Z,14Z)); TG(16:0/18:4(6Z,9Z,12Z,15Z)/22:2(13Z,16Z)); TG(16:0/18:4(6Z,9Z,12Z,15Z)/22:4(7Z,10Z,13Z,16Z)); TG(16:0/18:4(6Z,9Z,12Z,15Z)/22:5(4Z,7Z,10Z,13Z,16Z)); TG(16:0/18:4(6Z,9Z,12Z,15Z)/18:3(9Z,12Z,15Z)); TG(16:0/18:4(6Z,9Z,12Z,15Z)/18:4(6Z,9Z,12Z,15Z)); TG(16:0/18:4(6Z,9Z,12Z,15Z)/20:4(8Z,11Z,14Z,17Z)); TG(16:0/18:4(6Z,9Z,12Z,15Z)/20:5(5Z,8Z,11Z,14Z,17Z)); TG(16:0/18:4(6Z,9Z,12Z,15Z)/22:5(7Z,10Z,13Z,16Z,19Z)); TG(16:0/18:4(6Z,9Z,12Z,15Z)/22:6(4Z,7Z,10Z,13Z,16Z,19Z)); TG(16:0/18:4(6Z,9Z,12Z,15Z)/O-18:0); TG(16:0/20:4(8Z,11Z,14Z,17Z)/16:0); TG(16:0/20:4(8Z,11Z,14Z,17Z)/18:0); TG(16:0/20:4(8Z,11Z,14Z,17Z)/20:0); TG(16:0/20:4(8Z,11Z,14Z,17Z)/22:0); TG(16:0/20:4(8Z,11Z,14Z,17Z)/24:0); TG(16:0/20:4(8Z,11Z,14Z,17Z)/14:1(9Z)); TG(16:0/20:4(8Z,11Z,14Z,17Z)/16:1(9Z)); TG(16:0/20:4(8Z,11Z,14Z,17Z)/18:1(11Z)); TG(16:0/20:4(8Z,11Z,14Z,17Z)/18:1(9Z)); TG(16:0/20:4(8Z,11Z,14Z,17Z)/20:1(11Z)); TG(16:0/20:4(8Z,11Z,14Z,17Z)/20:3(5Z,8Z,11Z)); TG(16:0/20:4(8Z,11Z,14Z,17Z)/22:1(13Z)); TG(16:0/20:4(8Z,11Z,14Z,17Z)/24:1(15Z)); TG(16:0/20:4(8Z,11Z,14Z,17Z)/18:2(9Z,12Z)); TG(16:0/20:4(8Z,11Z,14Z,17Z)/18:3(6Z,9Z,12Z)); TG(16:0/20:4(8Z,11Z,14Z,17Z)/20:2n6); TG(16:0/20:4(8Z,11Z,14Z,17Z)/20:3n6); TG(16:0/20:4(8Z,11Z,14Z,17Z)/20:4(5Z,8Z,11Z,14Z)); TG(16:0/20:4(8Z,11Z,14Z,17Z)/22:2(13Z,16Z)); TG(16:0/20:4(8Z,11Z,14Z,17Z)/22:4(7Z,10Z,13Z,16Z)); TG(16:0/20:4(8Z,11Z,14Z,17Z)/22:5(4Z,7Z,10Z,13Z,16Z)); TG(16:0/20:4(8Z,11Z,14Z,17Z)/18:3(9Z,12Z,15Z)); TG(16:0/20:4(8Z,11Z,14Z,17Z)/18:4(6Z,9Z,12Z,15Z)); TG(16:0/20:4(8Z,11Z,14Z,17Z)/20:4(8Z,11Z,14Z,17Z)); TG(16:0/20:4(8Z,11Z,14Z,17Z)/20:5(5Z,8Z,11Z,14Z,17Z)); TG(16:0/20:4(8Z,11Z,14Z,17Z)/22:5(7Z,10Z,13Z,16Z,19Z)); TG(16:0/20:4(8Z,11Z,14Z,17Z)/22:6(4Z,7Z,10Z,13Z,16Z,19Z)); TG(16:0/20:4(8Z,11Z,14Z,17Z)/O-18:0); TG(16:0/20:5(5Z,8Z,11Z,14Z,17Z)/16:0); TG(16:0/20:5(5Z,8Z,11Z,14Z,17Z)/18:0); TG(16:0/20:5(5Z,8Z,11Z,14Z,17Z)/20:0); TG(16:0/20:5(5Z,8Z,11Z,14Z,17Z)/22:0); TG(16:0/20:5(5Z,8Z,11Z,14Z,17Z)/24:0); TG(16:0/20:5(5Z,8Z,11Z,14Z,17Z)/14:1(9Z)); TG(16:0/20:5(5Z,8Z,11Z,14Z,17Z)/16:1(9Z)); TG(16:0/20:5(5Z,8Z,11Z,14Z,17Z)/18:1(11Z)); TG(16:0/20:5(5Z,8Z,11Z,14Z,17Z)/18:1(9Z)); TG(16:0/20:5(5Z,8Z,11Z,14Z,17Z)/20:1(11Z)); TG(16:0/20:5(5Z,8Z,11Z,14Z,17Z)/20:3(5Z,8Z,11Z)); TG(16:0/20:5(5Z,8Z,11Z,14Z,17Z)/22:1(13Z)); TG(16:0/20:5(5Z,8Z,11Z,14Z,17Z)/24:1(15Z)); TG(16:0/20:5(5Z,8Z,11Z,14Z,17Z)/18:2(9Z,12Z)); TG(16:0/20:5(5Z,8Z,11Z,14Z,17Z)/18:3(6Z,9Z,12Z)); TG(16:0/20:5(5Z,8Z,11Z,14Z,17Z)/20:2n6); TG(16:0/20:5(5Z,8Z,11Z,14Z,17Z)/20:3n6); TG(16:0/20:5(5Z,8Z,11Z,14Z,17Z)/20:4(5Z,8Z,11Z,14Z)); TG(16:0/20:5(5Z,8Z,11Z,14Z,17Z)/22:2(13Z,16Z)); TG(16:0/20:5(5Z,8Z,11Z,14Z,17Z)/22:4(7Z,10Z,13Z,16Z)); TG(16:0/20:5(5Z,8Z,11Z,14Z,17Z)/22:5(4Z,7Z,10Z,13Z,16Z)); TG(16:0/20:5(5Z,8Z,11Z,14Z,17Z)/18:3(9Z,12Z,15Z)); TG(16:0/20:5(5Z,8Z,11Z,14Z,17Z)/18:4(6Z,9Z,12Z,15Z)); TG(16:0/20:5(5Z,8Z,11Z,14Z,17Z)/20:4(8Z,11Z,14Z,17Z)); TG(16:0/20:5(5Z,8Z,11Z,14Z,17Z)/20:5(5Z,8Z,11Z,14Z,17Z)); TG(16:0/20:5(5Z,8Z,11Z,14Z,17Z)/22:5(7Z,10Z,13Z,16Z,19Z)); TG(16:0/20:5(5Z,8Z,11Z,14Z,17Z)/22:6(4Z,7Z,10Z,13Z,16Z,19Z)); TG(16:0/20:5(5Z,8Z,11Z,14Z,17Z)/O-18:0); TG(16:0/22:5(7Z,10Z,13Z,16Z,19Z)/16:0); TG(16:0/22:5(7Z,10Z,13Z,16Z,19Z)/18:0); TG(16:0/22:5(7Z,10Z,13Z,16Z,19Z)/20:0); TG(16:0/22:5(7Z,10Z,13Z,16Z,19Z)/22:0); TG(16:0/22:5(7Z,10Z,13Z,16Z,19Z)/24:0); TG(16:0/22:5(7Z,10Z,13Z,16Z,19Z)/14:1(9Z)); TG(16:0/22:5(7Z,10Z,13Z,16Z,19Z)/16:1(9Z)); TG(16:0/22:5(7Z,10Z,13Z,16Z,19Z)/18:1(11Z)); TG(16:0/22:5(7Z,10Z,13Z,16Z,19Z)/18:1(9Z)); TG(16:0/22:5(7Z,10Z,13Z,16Z,19Z)/20:1(11Z)); TG(16:0/22:5(7Z,10Z,13Z,16Z,19Z)/20:3(5Z,8Z,11Z)); TG(16:0/22:5(7Z,10Z,13Z,16Z,19Z)/22:1(13Z)); TG(16:0/22:5(7Z,10Z,13Z,16Z,19Z)/24:1(15Z)); TG(16:0/22:5(7Z,10Z,13Z,16Z,19Z)/18:2(9Z,12Z)); TG(16:0/22:5(7Z,10Z,13Z,16Z,19Z)/18:3(6Z,9Z,12Z)); TG(16:0/22:5(7Z,10Z,13Z,16Z,19Z)/20:2n6); TG(16:0/22:5(7Z,10Z,13Z,16Z,19Z)/20:3n6); TG(16:0/22:5(7Z,10Z,13Z,16Z,19Z)/20:4(5Z,8Z,11Z,14Z)); TG(16:0/22:5(7Z,10Z,13Z,16Z,19Z)/22:2(13Z,16Z)); TG(16:0/22:5(7Z,10Z,13Z,16Z,19Z)/22:4(7Z,10Z,13Z,16Z)); TG(16:0/22:5(7Z,10Z,13Z,16Z,19Z)/22:5(4Z,7Z,10Z,13Z,16Z)); TG(16:0/22:5(7Z,10Z,13Z,16Z,19Z)/18:3(9Z,12Z,15Z)); TG(16:0/22:5(7Z,10Z,13Z,16Z,19Z)/18:4(6Z,9Z,12Z,15Z)); TG(16:0/22:5(7Z,10Z,13Z,16Z,19Z)/20:4(8Z,11Z,14Z,17Z)); TG(16:0/22:5(7Z,10Z,13Z,16Z,19Z)/20:5(5Z,8Z,11Z,14Z,17Z)); TG(16:0/22:5(7Z,10Z,13Z,16Z,19Z)/22:5(7Z,10Z,13Z,16Z,19Z)); TG(16:0/22:5(7Z,10Z,13Z,16Z,19Z)/22:6(4Z,7Z,10Z,13Z,16Z,19Z)); TG(16:0/22:5(7Z,10Z,13Z,16Z,19Z)/O-18:0); TG(16:0/22:6(4Z,7Z,10Z,13Z,16Z,19Z)/16:0); TG(16:0/22:6(4Z,7Z,10Z,13Z,16Z,19Z)/18:0); TG(16:0/22:6(4Z,7Z,10Z,13Z,16Z,19Z)/20:0); TG(16:0/22:6(4Z,7Z,10Z,13Z,16Z,19Z)/22:0); TG(16:0/22:6(4Z,7Z,10Z,13Z,16Z,19Z)/24:0); TG(16:0/22:6(4Z,7Z,10Z,13Z,16Z,19Z)/14:1(9Z)); TG(16:0/22:6(4Z,7Z,10Z,13Z,16Z,19Z)/16:1(9Z)); TG(16:0/22:6(4Z,7Z,10Z,13Z,16Z,19Z)/18:1(11Z)); TG(16:0/22:6(4Z,7Z,10Z,13Z,16Z,19Z)/18:1(9Z)); TG(16:0/22:6(4Z,7Z,10Z,13Z,16Z,19Z)/20:1(11Z)); TG(16:0/22:6(4Z,7Z,10Z,13Z,16Z,19Z)/20:3(5Z,8Z,11Z)); TG(16:0/22:6(4Z,7Z,10Z,13Z,16Z,19Z)/22:1(13Z)); TG(16:0/22:6(4Z,7Z,10Z,13Z,16Z,19Z)/24:1(15Z)); TG(16:0/22:6(4Z,7Z,10Z,13Z,16Z,19Z)/18:2(9Z,12Z)); TG(16:0/22:6(4Z,7Z,10Z,13Z,16Z,19Z)/18:3(6Z,9Z,12Z)); TG(16:0/22:6(4Z,7Z,10Z,13Z,16Z,19Z)/20:2n6); TG(16:0/22:6(4Z,7Z,10Z,13Z,16Z,19Z)/20:3n6); TG(16:0/22:6(4Z,7Z,10Z,13Z,16Z,19Z)/20:4(5Z,8Z,11Z,14Z)); TG(16:0/22:6(4Z,7Z,10Z,13Z,16Z,19Z)/22:2(13Z,16Z)); TG(16:0/22:6(4Z,7Z,10Z,13Z,16Z,19Z)/22:4(7Z,10Z,13Z,16Z)); TG(16:0/22:6(4Z,7Z,10Z,13Z,16Z,19Z)/22:5(4Z,7Z,10Z,13Z,16Z)); TG(16:0/22:6(4Z,7Z,10Z,13Z,16Z,19Z)/18:3(9Z,12Z,15Z)); TG(16:0/22:6(4Z,7Z,10Z,13Z,16Z,19Z)/18:4(6Z,9Z,12Z,15Z)); TG(16:0/22:6(4Z,7Z,10Z,13Z,16Z,19Z)/20:4(8Z,11Z,14Z,17Z)); TG(16:0/22:6(4Z,7Z,10Z,13Z,16Z,19Z)/20:5(5Z,8Z,11Z,14Z,17Z)); TG(16:0/22:6(4Z,7Z,10Z,13Z,16Z,19Z)/22:5(7Z,10Z,13Z,16Z,19Z)); TG(16:0/22:6(4Z,7Z,10Z,13Z,16Z,19Z)/22:6(4Z,7Z,10Z,13Z,16Z,19Z)); TG(16:0/22:6(4Z,7Z,10Z,13Z,16Z,19Z)/O-18:0); TG(16:0/O-18:0/16:0); TG(16:0/O-18:0/18:0); TG(16:0/O-18:0/20:0); TG(16:0/O-18:0/22:0); TG(16:0/O-18:0/24:0); TG(16:0/O-18:0/14:1(9Z)); TG(16:0/O-18:0/16:1(9Z)); TG(16:0/O-18:0/18:1(11Z)); TG(16:0/O-18:0/18:1(9Z)); TG(16:0/O-18:0/20:1(11Z)); TG(16:0/O-18:0/20:3(5Z,8Z,11Z)); TG(16:0/O-18:0/22:1(13Z)); TG(16:0/O-18:0/24:1(15Z)); TG(16:0/O-18:0/18:2(9Z,12Z)); TG(16:0/O-18:0/18:3(6Z,9Z,12Z)); TG(16:0/O-18:0/20:2n6); TG(16:0/O-18:0/20:3n6); TG(16:0/O-18:0/20:4(5Z,8Z,11Z,14Z)); TG(16:0/O-18:0/22:2(13Z,16Z)); TG(16:0/O-18:0/22:4(7Z,10Z,13Z,16Z)); TG(16:0/O-18:0/22:5(4Z,7Z,10Z,13Z,16Z)); TG(16:0/O-18:0/18:3(9Z,12Z,15Z)); TG(16:0/O-18:0/18:4(6Z,9Z,12Z,15Z)); TG(16:0/O-18:0/20:4(8Z,11Z,14Z,17Z)); TG(16:0/O-18:0/20:5(5Z,8Z,11Z,14Z,17Z)); TG(16:0/O-18:0/22:5(7Z,10Z,13Z,16Z,19Z)); TG(16:0/O-18:0/22:6(4Z,7Z,10Z,13Z,16Z,19Z)); TG(18:0/14:0/20:0); TG(18:0/14:0/22:0); TG(18:0/14:0/24:0); TG(18:0/14:0/14:1(9Z)); TG(18:0/14:0/20:1(11Z)); TG(18:0/14:0/20:3(5Z,8Z,11Z)); TG(18:0/14:0/22:1(13Z)); TG(18:0/14:0/24:1(15Z)); TG(18:0/14:0/18:3(6Z,9Z,12Z)); TG(18:0/14:0/20:2n6); TG(18:0/14:0/20:3n6); TG(18:0/14:0/20:4(5Z,8Z,11Z,14Z)); TG(18:0/14:0/22:2(13Z,16Z)); TG(18:0/14:0/22:4(7Z,10Z,13Z,16Z)); TG(18:0/14:0/22:5(4Z,7Z,10Z,13Z,16Z)); TG(18:0/14:0/18:3(9Z,12Z,15Z)); TG(18:0/14:0/18:4(6Z,9Z,12Z,15Z)); TG(18:0/14:0/20:4(8Z,11Z,14Z,17Z)); TG(18:0/14:0/20:5(5Z,8Z,11Z,14Z,17Z)); TG(18:0/14:0/22:5(7Z,10Z,13Z,16Z,19Z)); TG(18:0/14:0/22:6(4Z,7Z,10Z,13Z,16Z,19Z)); TG(18:0/14:0/O-18:0); TG(18:0/15:0/18:0); TG(18:0/15:0/20:0); TG(18:0/15:0/22:0); TG(18:0/15:0/24:0); TG(18:0/15:0/14:1(9Z)); TG(18:0/15:0/16:1(9Z)); TG(18:0/15:0/18:1(11Z)); TG(18:0/15:0/18:1(9Z)); TG(18:0/15:0/20:1(11Z)); TG(18:0/15:0/20:3(5Z,8Z,11Z)); TG(18:0/15:0/22:1(13Z)); TG(18:0/15:0/24:1(15Z)); TG(18:0/15:0/18:2(9Z,12Z)); TG(18:0/15:0/18:3(6Z,9Z,12Z)); TG(18:0/15:0/20:2n6); TG(18:0/15:0/20:3n6); TG(18:0/15:0/20:4(5Z,8Z,11Z,14Z)); TG(18:0/15:0/22:2(13Z,16Z)); TG(18:0/15:0/22:4(7Z,10Z,13Z,16Z)); TG(18:0/15:0/22:5(4Z,7Z,10Z,13Z,16Z)); TG(18:0/15:0/18:3(9Z,12Z,15Z)); TG(18:0/15:0/18:4(6Z,9Z,12Z,15Z)); TG(18:0/15:0/20:4(8Z,11Z,14Z,17Z)); TG(18:0/15:0/20:5(5Z,8Z,11Z,14Z,17Z)); TG(18:0/15:0/22:5(7Z,10Z,13Z,16Z,19Z)); TG(18:0/15:0/22:6(4Z,7Z,10Z,13Z,16Z,19Z)); TG(18:0/15:0/O-18:0); TG(18:0/16:0/18:0); TG(18:0/16:0/20:0); TG(18:0/16:0/22:0); TG(18:0/16:0/24:0); TG(18:0/16:0/14:1(9Z)); TG(18:0/16:0/16:1(9Z)); TG(18:0/16:0/18:1(9Z)); TG(18:0/16:0/20:1(11Z)); TG(18:0/16:0/20:3(5Z,8Z,11Z)); TG(18:0/16:0/22:1(13Z)); TG(18:0/16:0/24:1(15Z)); TG(18:0/16:0/18:2(9Z,12Z)); TG(18:0/16:0/18:3(6Z,9Z,12Z)); TG(18:0/16:0/20:2n6); TG(18:0/16:0/20:3n6); TG(18:0/16:0/20:4(5Z,8Z,11Z,14Z)); TG(18:0/16:0/22:2(13Z,16Z)); TG(18:0/16:0/22:4(7Z,10Z,13Z,16Z)); TG(18:0/16:0/22:5(4Z,7Z,10Z,13Z,16Z)); TG(18:0/16:0/18:4(6Z,9Z,12Z,15Z)); TG(18:0/16:0/20:4(8Z,11Z,14Z,17Z)); TG(18:0/16:0/20:5(5Z,8Z,11Z,14Z,17Z)); TG(18:0/16:0/22:5(7Z,10Z,13Z,16Z,19Z)); TG(18:0/16:0/22:6(4Z,7Z,10Z,13Z,16Z,19Z)); TG(18:0/16:0/O-18:0); TG(18:0/18:0/22:0); TG(18:0/18:0/24:0); TG(18:0/18:0/14:1(9Z)); TG(18:0/18:0/16:1(9Z)); TG(18:0/18:0/20:3(5Z,8Z,11Z)); TG(18:0/18:0/22:1(13Z)); TG(18:0/18:0/24:1(15Z)); TG(18:0/18:0/18:3(6Z,9Z,12Z)); TG(18:0/18:0/20:2n6); TG(18:0/18:0/20:3n6); TG(18:0/18:0/22:2(13Z,16Z)); TG(18:0/18:0/22:4(7Z,10Z,13Z,16Z)); TG(18:0/18:0/22:5(4Z,7Z,10Z,13Z,16Z)); TG(18:0/18:0/18:3(9Z,12Z,15Z)); TG(18:0/18:0/18:4(6Z,9Z,12Z,15Z)); TG(18:0/18:0/20:4(8Z,11Z,14Z,17Z)); TG(18:0/18:0/20:5(5Z,8Z,11Z,14Z,17Z)); TG(18:0/18:0/22:5(7Z,10Z,13Z,16Z,19Z)); TG(18:0/18:0/22:6(4Z,7Z,10Z,13Z,16Z,19Z)); TG(18:0/18:0/O-18:0); TG(18:0/20:0/18:0); TG(18:0/20:0/22:0); TG(18:0/20:0/24:0); TG(18:0/20:0/14:1(9Z)); TG(18:0/20:0/16:1(9Z)); TG(18:0/20:0/18:1(11Z)); TG(18:0/20:0/18:1(9Z)); TG(18:0/20:0/20:3(5Z,8Z,11Z)); TG(18:0/20:0/22:1(13Z)); TG(18:0/20:0/24:1(15Z)); TG(18:0/20:0/18:2(9Z,12Z)); TG(18:0/20:0/18:3(6Z,9Z,12Z)); TG(18:0/20:0/20:2n6); TG(18:0/20:0/20:3n6); TG(18:0/20:0/22:2(13Z,16Z)); TG(18:0/20:0/22:4(7Z,10Z,13Z,16Z)); TG(18:0/20:0/22:5(4Z,7Z,10Z,13Z,16Z)); TG(18:0/20:0/18:3(9Z,12Z,15Z)); TG(18:0/20:0/18:4(6Z,9Z,12Z,15Z)); TG(18:0/20:0/20:4(8Z,11Z,14Z,17Z)); TG(18:0/20:0/20:5(5Z,8Z,11Z,14Z,17Z)); TG(18:0/20:0/22:5(7Z,10Z,13Z,16Z,19Z)); TG(18:0/20:0/22:6(4Z,7Z,10Z,13Z,16Z,19Z)); TG(18:0/20:0/O-18:0); TG(18:0/22:0/18:0); TG(18:0/22:0/20:0); TG(18:0/22:0/22:0); TG(18:0/22:0/24:0); TG(18:0/22:0/14:1(9Z)); TG(18:0/22:0/16:1(9Z)); TG(18:0/22:0/18:1(11Z)); TG(18:0/22:0/18:1(9Z)); TG(18:0/22:0/20:1(11Z)); TG(18:0/22:0/20:3(5Z,8Z,11Z)); TG(18:0/22:0/22:1(13Z)); TG(18:0/22:0/24:1(15Z)); TG(18:0/22:0/18:2(9Z,12Z)); TG(18:0/22:0/18:3(6Z,9Z,12Z)); TG(18:0/22:0/20:2n6); TG(18:0/22:0/20:3n6); TG(18:0/22:0/20:4(5Z,8Z,11Z,14Z)); TG(18:0/22:0/22:2(13Z,16Z)); TG(18:0/22:0/22:4(7Z,10Z,13Z,16Z)); TG(18:0/22:0/22:5(4Z,7Z,10Z,13Z,16Z)); TG(18:0/22:0/18:3(9Z,12Z,15Z)); TG(18:0/22:0/18:4(6Z,9Z,12Z,15Z)); TG(18:0/22:0/20:4(8Z,11Z,14Z,17Z)); TG(18:0/22:0/20:5(5Z,8Z,11Z,14Z,17Z)); TG(18:0/22:0/22:5(7Z,10Z,13Z,16Z,19Z)); TG(18:0/22:0/22:6(4Z,7Z,10Z,13Z,16Z,19Z)); TG(18:0/22:0/O-18:0); TG(18:0/24:0/18:0); TG(18:0/24:0/20:0); TG(18:0/24:0/22:0); TG(18:0/24:0/24:0); TG(18:0/24:0/14:1(9Z)); TG(18:0/24:0/16:1(9Z)); TG(18:0/24:0/18:1(11Z)); TG(18:0/24:0/18:1(9Z)); TG(18:0/24:0/20:1(11Z)); TG(18:0/24:0/20:3(5Z,8Z,11Z)); TG(18:0/24:0/22:1(13Z)); TG(18:0/24:0/24:1(15Z)); TG(18:0/24:0/18:2(9Z,12Z)); TG(18:0/24:0/18:3(6Z,9Z,12Z)); TG(18:0/24:0/20:2n6); TG(18:0/24:0/20:3n6); TG(18:0/24:0/20:4(5Z,8Z,11Z,14Z)); TG(18:0/24:0/22:2(13Z,16Z)); TG(18:0/24:0/22:4(7Z,10Z,13Z,16Z)); TG(18:0/24:0/22:5(4Z,7Z,10Z,13Z,16Z)); TG(18:0/24:0/18:3(9Z,12Z,15Z)); TG(18:0/24:0/18:4(6Z,9Z,12Z,15Z)); TG(18:0/24:0/20:4(8Z,11Z,14Z,17Z)); TG(18:0/24:0/20:5(5Z,8Z,11Z,14Z,17Z)); TG(18:0/24:0/22:5(7Z,10Z,13Z,16Z,19Z)); TG(18:0/24:0/22:6(4Z,7Z,10Z,13Z,16Z,19Z)); TG(18:0/24:0/O-18:0); TG(18:0/14:1(9Z)/18:0); TG(18:0/14:1(9Z)/20:0); TG(18:0/14:1(9Z)/22:0); TG(18:0/14:1(9Z)/24:0); TG(18:0/14:1(9Z)/14:1(9Z)); TG(18:0/14:1(9Z)/16:1(9Z)); TG(18:0/14:1(9Z)/18:1(11Z)); TG(18:0/14:1(9Z)/18:1(9Z)); TG(18:0/14:1(9Z)/20:1(11Z)); TG(18:0/14:1(9Z)/20:3(5Z,8Z,11Z)); TG(18:0/14:1(9Z)/22:1(13Z)); TG(18:0/14:1(9Z)/24:1(15Z)); TG(18:0/14:1(9Z)/18:2(9Z,12Z)); TG(18:0/14:1(9Z)/18:3(6Z,9Z,12Z)); TG(18:0/14:1(9Z)/20:2n6); TG(18:0/14:1(9Z)/20:3n6); TG(18:0/14:1(9Z)/20:4(5Z,8Z,11Z,14Z)); TG(18:0/14:1(9Z)/22:2(13Z,16Z)); TG(18:0/14:1(9Z)/22:4(7Z,10Z,13Z,16Z)); TG(18:0/14:1(9Z)/22:5(4Z,7Z,10Z,13Z,16Z)); TG(18:0/14:1(9Z)/18:3(9Z,12Z,15Z)); TG(18:0/14:1(9Z)/18:4(6Z,9Z,12Z,15Z)); TG(18:0/14:1(9Z)/20:4(8Z,11Z,14Z,17Z)); TG(18:0/14:1(9Z)/20:5(5Z,8Z,11Z,14Z,17Z)); TG(18:0/14:1(9Z)/22:5(7Z,10Z,13Z,16Z,19Z)); TG(18:0/14:1(9Z)/22:6(4Z,7Z,10Z,13Z,16Z,19Z)); TG(18:0/14:1(9Z)/O-18:0); TG(18:0/16:1(9Z)/18:0); TG(18:0/16:1(9Z)/20:0); TG(18:0/16:1(9Z)/22:0); TG(18:0/16:1(9Z)/24:0); TG(18:0/16:1(9Z)/14:1(9Z)); TG(18:0/16:1(9Z)/16:1(9Z)); TG(18:0/16:1(9Z)/18:1(11Z)); TG(18:0/16:1(9Z)/18:1(9Z)); TG(18:0/16:1(9Z)/20:1(11Z)); TG(18:0/16:1(9Z)/20:3(5Z,8Z,11Z)); TG(18:0/16:1(9Z)/22:1(13Z)); TG(18:0/16:1(9Z)/24:1(15Z)); TG(18:0/16:1(9Z)/18:2(9Z,12Z)); TG(18:0/16:1(9Z)/18:3(6Z,9Z,12Z)); TG(18:0/16:1(9Z)/20:2n6); TG(18:0/16:1(9Z)/20:3n6); TG(18:0/16:1(9Z)/20:4(5Z,8Z,11Z,14Z)); TG(18:0/16:1(9Z)/22:2(13Z,16Z)); TG(18:0/16:1(9Z)/22:4(7Z,10Z,13Z,16Z)); TG(18:0/16:1(9Z)/22:5(4Z,7Z,10Z,13Z,16Z)); TG(18:0/16:1(9Z)/18:3(9Z,12Z,15Z)); TG(18:0/16:1(9Z)/18:4(6Z,9Z,12Z,15Z)); TG(18:0/16:1(9Z)/20:4(8Z,11Z,14Z,17Z)); TG(18:0/16:1(9Z)/20:5(5Z,8Z,11Z,14Z,17Z)); TG(18:0/16:1(9Z)/22:5(7Z,10Z,13Z,16Z,19Z)); TG(18:0/16:1(9Z)/22:6(4Z,7Z,10Z,13Z,16Z,19Z)); TG(18:0/16:1(9Z)/O-18:0); TG(18:0/18:1(11Z)/18:0); TG(18:0/18:1(11Z)/20:0)